# Carbon metabolism - Serinus canaria (common canary)
KEGG pathway scan01200
Organism: Serinus canaria (common canary) (Eukaryotes > Animals > Birds > Passeriformes)
Derived from the reference map by orthology, which does not show that the pathway is active here.
Class: Pathway map

## Pentose phosphate pathway (Pentose phosphate cycle) (module M00004, complete in this genome)
Step 1: beta-D-Glucose 6-phosphate => D-Glucono-1,5-lactone 6-phosphate. beta-D-Glucose 6-phosphate + NADP+ <=> D-Glucono-1,5-lactone 6-phosphate + NADPH + H+ (R02736, EC 1.1.1.363, 1.1.1.49). Catalysed by glucose-6-phosphate 1-dehydrogenase: G6PD (103824897); hexose-6-phosphate dehydrogenase: H6PD (103820784). Alternatively: beta-D-Glucose 6-phosphate + NAD+ <=> D-Glucono-1,5-lactone 6-phosphate + NADH + H+ (R10907, EC 1.1.1.363). Catalysed by glucose-6-phosphate 1-dehydrogenase: G6PD.
Step 2: D-Glucono-1,5-lactone 6-phosphate => 6-Phospho-D-gluconate. D-Glucono-1,5-lactone 6-phosphate + H2O <=> 6-Phospho-D-gluconate (R02035, EC 3.1.1.31). Catalysed by hexose-6-phosphate dehydrogenase: H6PD.
Step 3: 6-Phospho-D-gluconate => D-Ribulose 5-phosphate. 6-Phospho-D-gluconate + NADP+ <=> D-Ribulose 5-phosphate + CO2 + NADPH + H+ (R01528, EC 1.1.1.44). Catalysed by 6-phosphogluconate dehydrogenase: PGD (103820774). Alternatively: 6-Phospho-D-gluconate + NAD+ <=> D-Ribulose 5-phosphate + CO2 + NADH + H+ (R10221, EC 1.1.1.343). Catalysed by 6-phosphogluconate dehydrogenase: PGD.
Step 4: D-Ribulose 5-phosphate <=> D-Xylulose 5-phosphate (R01529, EC 5.1.3.1). Catalysed by ribulose-phosphate 3-epimerase: RPE (103814570).
Step 5: From the product of step 3: D-Ribulose 5-phosphate <=> D-Ribose 5-phosphate. D-Ribose 5-phosphate <=> D-Ribulose 5-phosphate (R01056, EC 5.3.1.6). Catalysed by ribose 5-phosphate isomerase A: RPIA (103823460).
Step 6: D-Ribose 5-phosphate + D-Xylulose 5-phosphate <=> Sedoheptulose 7-phosphate + D-Glyceraldehyde 3-phosphate. Sedoheptulose 7-phosphate + D-Glyceraldehyde 3-phosphate <=> D-Ribose 5-phosphate + D-Xylulose 5-phosphate (R01641, EC 2.2.1.1). Catalysed by transketolase: TKT (103816991).
Step 7: Sedoheptulose 7-phosphate + D-Glyceraldehyde 3-phosphate <=> D-Erythrose 4-phosphate + D-Fructose 6-phosphate (R08575, EC 2.2.1.2). Catalysed by transaldolase: TALDO1 (103822160).
Step 8: D-Erythrose 4-phosphate + D-Xylulose 5-phosphate <=> D-Fructose 6-phosphate + D-Glyceraldehyde 3-phosphate. D-Fructose 6-phosphate + D-Glyceraldehyde 3-phosphate <=> D-Erythrose 4-phosphate + D-Xylulose 5-phosphate (R01067, EC 2.2.1.1). Catalysed by transketolase: TKT.
Step 9: D-Fructose 6-phosphate <=> alpha-D-Glucose 6-phosphate. alpha-D-Glucose 6-phosphate <=> D-Fructose 6-phosphate (R13199, EC 5.3.1.9). Catalysed by glucose-6-phosphate isomerase: GPI (103821187).
Step 10: alpha-D-Glucose 6-phosphate <=> beta-D-Glucose 6-phosphate (R02739, EC 5.3.1.9). Catalysed by glucose-6-phosphate isomerase: GPI.

## Glycolysis (Embden-Meyerhof pathway), glucose => pyruvate (module M00001, complete in this genome)
Step 1: alpha-D-Glucose => alpha-D-Glucose 6-phosphate. ATP + alpha-D-Glucose <=> ADP + alpha-D-Glucose 6-phosphate (R01786, EC 2.7.1.1, 2.7.1.2). Catalysed by hexokinase: HK3 (103817507), 103822724, HKDC1 (103823724), HK1 (103823725); glucokinase: GCK (108963196). Alternatively: alpha-D-Glucose + ADP <=> alpha-D-Glucose 6-phosphate + AMP (R09085, EC 2.7.1.147). Catalysed by ADP-dependent glucokinase: ADPGK (103816150).
Step 2: alpha-D-Glucose 6-phosphate <=> D-Fructose 6-phosphate. Reaction R13199 (GPI), as in step 9 of module M00004.
Step 3: D-Fructose 6-phosphate => D-Fructose 1,6-bisphosphate. ATP + D-Fructose 6-phosphate <=> ADP + D-Fructose 1,6-bisphosphate (R00756, EC 2.7.1.11). Catalysed by 6-phosphofructokinase 1: PFKP (103812734), PFKL (103815490).
Step 4: D-Fructose 1,6-bisphosphate <=> Glycerone phosphate + D-Glyceraldehyde 3-phosphate (R01068, EC 4.1.2.13). Catalysed by fructose-bisphosphate aldolase, class I: ALDOC (103820123), ALDOB (103821445).
Step 5: Glycerone phosphate <=> D-Glyceraldehyde 3-phosphate. D-Glyceraldehyde 3-phosphate <=> Glycerone phosphate (R01015, EC 5.3.1.1). Catalysed by triosephosphate isomerase (TIM): TPI1 (103827144).
Step 6: D-Glyceraldehyde 3-phosphate <=> 3-Phospho-D-glyceroyl phosphate. D-Glyceraldehyde 3-phosphate + Orthophosphate + NAD+ <=> 3-Phospho-D-glyceroyl phosphate + NADH + H+ (R01061, EC 1.2.1.12). Catalysed by glyceraldehyde 3-phosphate dehydrogenase (phosphorylating): GAPDH (103827158).
Step 7: 3-Phospho-D-glyceroyl phosphate <=> 3-Phospho-D-glycerate. ATP + 3-Phospho-D-glycerate <=> ADP + 3-Phospho-D-glyceroyl phosphate (R01512, EC 2.7.2.3). Catalysed by phosphoglycerate kinase: PGK1 (103816345).
Step 8: 3-Phospho-D-glycerate <=> 2-Phospho-D-glycerate. 2-Phospho-D-glycerate <=> 3-Phospho-D-glycerate (R01518, EC 5.4.2.11). Catalysed by 2,3-bisphosphoglycerate-dependent phosphoglycerate mutase: PGAM1 (103813881).
Step 9: 2-Phospho-D-glycerate <=> Phosphoenolpyruvate. 2-Phospho-D-glycerate <=> Phosphoenolpyruvate + H2O (R00658, EC 4.2.1.11). Catalysed by enolase 1/2/3: ENO1 (103820786), ENO2 (103827161); enolase 4: ENO4 (103814119).
Step 10: Phosphoenolpyruvate => Pyruvate. ATP + Pyruvate <=> ADP + Phosphoenolpyruvate (R00200, EC 2.7.1.40). Catalysed by pyruvate kinase: PKM (103815943).

## Glycine cleavage system (module M00621, complete in this genome)
Step 1: Glycine + Lipoylprotein <=> [Protein]-S8-aminomethyldihydrolipoyllysine + CO2 (R03425, EC 1.4.4.2). Catalysed by glycine cleavage system P protein (glycine dehydrogenase): GLDC (103823837).
Step 2: [Protein]-S8-aminomethyldihydrolipoyllysine + Tetrahydrofolate <=> Dihydrolipoylprotein + 5,10-Methylenetetrahydrofolate + Ammonia (R04125, EC 2.1.2.10). Catalysed by glycine cleavage system T protein (aminomethyltransferase): AMT (103817124).
Step 3: Dihydrolipoylprotein => Lipoylprotein. Dihydrolipoylprotein + NAD+ <=> Lipoylprotein + NADH + H+ (R03815, EC 1.8.1.4). Catalysed by dihydrolipoyl dehydrogenase: DLD (103813719).
Step 4: From the substrate of step 2: Glycine + Tetrahydrofolate => Ammonia + 5,10-Methylenetetrahydrofolate. Glycine + Tetrahydrofolate + NAD+ <=> 5,10-Methylenetetrahydrofolate + Ammonia + CO2 + NADH + H+ (R01221, EC 1.4.1.27). Catalysed by glycine cleavage system P protein (glycine dehydrogenase): GLDC; dihydrolipoyl dehydrogenase: DLD; glycine cleavage system T protein (aminomethyltransferase): AMT; glycine cleavage system H protein: GCSH (103816864).

## Serine biosynthesis, glycerate-3P => serine (module M00020, complete in this genome)
Step 1: 3-Phospho-D-glycerate => 3-Phosphonooxypyruvate. 3-Phospho-D-glycerate + NAD+ <=> 3-Phosphonooxypyruvate + NADH + H+ (R01513, EC 1.1.1.95). Catalysed by D-3-phosphoglycerate dehydrogenase / 2-oxoglutarate reductase: PHGDH (103824444).
Step 2: 3-Phosphonooxypyruvate => O-Phospho-L-serine. O-Phospho-L-serine + 2-Oxoglutarate <=> 3-Phosphonooxypyruvate + L-Glutamate (R04173, EC 2.6.1.52). Catalysed by phosphoserine aminotransferase: PSAT1 (103823253).
Step 3: O-Phospho-L-serine => L-Serine. O-Phospho-L-serine + H2O <=> L-Serine + Orthophosphate (R00582, EC 3.1.3.3). Catalysed by phosphoserine phosphatase: PSPH (103820089).

## Propanoyl-CoA metabolism, propanoyl-CoA => succinyl-CoA (module M00741, complete in this genome)
Step 1: Propanoyl-CoA => (S)-Methylmalonyl-CoA. ATP + Propanoyl-CoA + HCO3- <=> ADP + Orthophosphate + (S)-Methylmalonyl-CoA (R01859, EC 6.4.1.3). Catalysed by propionyl-CoA carboxylase alpha subunit: PCCA (103812620); propionyl-CoA carboxylase beta subunit: PCCB (103815472).
Step 2: (S)-Methylmalonyl-CoA => (R)-Methylmalonyl-CoA. (R)-Methylmalonyl-CoA <=> (S)-Methylmalonyl-CoA (R02765, EC 5.1.99.1). Catalysed by methylmalonyl-CoA/ethylmalonyl-CoA epimerase: MCEE (103815968).
Step 3: (R)-Methylmalonyl-CoA <=> Succinyl-CoA (R00833, EC 5.4.99.2). Catalysed by methylmalonyl-CoA mutase: MMUT (103821161).

## Reductive pentose phosphate cycle (Calvin cycle) (module M00165, partly present)
Step 1: CO2 + D-Ribulose 1,5-bisphosphate => 3-Phospho-D-glycerate. Reaction R00024. No gene is listed for this step.
Step 2: 3-Phospho-D-glycerate <=> 3-Phospho-D-glyceroyl phosphate. Reaction R01512 (PGK1), as in step 7 of module M00001.
Step 3: 3-Phospho-D-glyceroyl phosphate <=> D-Glyceraldehyde 3-phosphate. Reaction R01061 (GAPDH), as in step 6 of module M00001.
Step 4: D-Glyceraldehyde 3-phosphate <=> Glycerone phosphate. Reaction R01015 (TPI1), as in step 5 of module M00001.
Step 5: D-Glyceraldehyde 3-phosphate + Glycerone phosphate <=> D-Fructose 1,6-bisphosphate. Reaction R01068 (ALDOC, ALDOB), as in step 4 of module M00001.
Step 6: D-Fructose 1,6-bisphosphate => D-Fructose 6-phosphate. D-Fructose 1,6-bisphosphate + H2O <=> D-Fructose 6-phosphate + Orthophosphate (R00762, EC 3.1.3.11). Catalysed by fructose-1,6-bisphosphatase I: FBP1 (103822944), FBP2 (103822945).
Step 7: D-Fructose 6-phosphate + D-Glyceraldehyde 3-phosphate <=> D-Erythrose 4-phosphate + D-Xylulose 5-phosphate. Reaction R01067 (TKT), as in step 8 of module M00004.
Step 8: D-Erythrose 4-phosphate + Glycerone phosphate => Sedoheptulose 1,7-bisphosphate. Sedoheptulose 1,7-bisphosphate <=> Glycerone phosphate + D-Erythrose 4-phosphate (R01829, EC 4.1.2.13). Catalysed by fructose-bisphosphate aldolase, class I: ALDOC, ALDOB.
Step 9: From the product of step 7: D-Erythrose 4-phosphate + D-Fructose 6-phosphate <=> Sedoheptulose 7-phosphate + D-Glyceraldehyde 3-phosphate. Reaction R08575 (TALDO1), as in step 7 of module M00004.
Step 10: From the product of step 8: Sedoheptulose 1,7-bisphosphate => Sedoheptulose 7-phosphate. Reaction R01845. No gene is listed for this step.
Step 11: Sedoheptulose 7-phosphate + D-Glyceraldehyde 3-phosphate <=> D-Ribose 5-phosphate + D-Xylulose 5-phosphate. Reaction R01641 (TKT), as in step 6 of module M00004.
Step 12: D-Ribose 5-phosphate <=> D-Ribulose 5-phosphate. Reaction R01056 (RPIA), as in step 5 of module M00004.
Step 13: From the product of step 11: D-Xylulose 5-phosphate <=> D-Ribulose 5-phosphate. Reaction R01529 (RPE), as in step 4 of module M00004.
Step 14: D-Ribulose 5-phosphate => D-Ribulose 1,5-bisphosphate. Reaction R01523. No gene is listed for this step.

## Citrate cycle (TCA cycle, Krebs cycle) (module M00009, partly present)
Step 1: Acetyl-CoA + Oxaloacetate <=> Citrate. Reaction R00351. No gene is listed for this step.
Step 2: Citrate => Isocitrate. Citrate <=> cis-Aconitate + H2O (R01325, EC 4.2.1.3). Catalysed by aconitate hydratase: ACO2 (103813297), ACO1 (103821209). Then: Isocitrate <=> cis-Aconitate + H2O (R01900, EC 4.2.1.3). Catalysed by aconitate hydratase: ACO2, ACO1. Alternatively: Citrate <=> Isocitrate (R01324, EC 4.2.1.3). Catalysed by aconitate hydratase: ACO2, ACO1.
Step 3: Isocitrate => 2-Oxoglutarate. Isocitrate + NADP+ <=> Oxalosuccinate + NADPH + H+ (R01899, EC 1.1.1.42). Catalysed by isocitrate dehydrogenase: IDH1 (103814474), IDH2 (103816129). Then: Oxalosuccinate <=> 2-Oxoglutarate + CO2 (R00268, EC 1.1.1.42). Catalysed by isocitrate dehydrogenase: IDH1, IDH2. Alternatively: Isocitrate + NADP+ <=> 2-Oxoglutarate + CO2 + NADPH + H+ (R00267, EC 1.1.1.42). Catalysed by isocitrate dehydrogenase: IDH1, IDH2. Alternatively: Isocitrate + NAD+ <=> 2-Oxoglutarate + CO2 + NADH + H+ (R00709, EC 1.1.1.41). Catalysed by isocitrate dehydrogenase (NAD+): IDH3A (103823159), IDH3B (103824650).
Step 4: 2-Oxoglutarate + Enzyme N6-(lipoyl)lysine => [Dihydrolipoyllysine-residue succinyltransferase] S-succinyldihydrolipoyllysine. 2-Oxoglutarate + Thiamin diphosphate <=> 3-Carboxy-1-hydroxypropyl-ThPP + CO2 (R00621, EC 1.2.4.2). Catalysed by 2-oxoglutarate dehydrogenase E1 component: OGDHL (103814033), OGDH (103822661). Then: 3-Carboxy-1-hydroxypropyl-ThPP + Enzyme N6-(lipoyl)lysine <=> [Dihydrolipoyllysine-residue succinyltransferase] S-succinyldihydrolipoyllysine + Thiamin diphosphate (R03316, EC 1.2.4.2). Catalysed by 2-oxoglutarate dehydrogenase E1 component: OGDHL, OGDH. Alternatively: 2-Oxoglutarate + Enzyme N6-(lipoyl)lysine <=> [Dihydrolipoyllysine-residue succinyltransferase] S-succinyldihydrolipoyllysine + CO2 (R01700, EC 1.2.4.2). Catalysed by 2-oxoglutarate dehydrogenase E1 component: OGDHL, OGDH.
Step 5: [Dihydrolipoyllysine-residue succinyltransferase] S-succinyldihydrolipoyllysine => Succinyl-CoA + Enzyme N6-(dihydrolipoyl)lysine. Succinyl-CoA + Enzyme N6-(dihydrolipoyl)lysine <=> CoA + [Dihydrolipoyllysine-residue succinyltransferase] S-succinyldihydrolipoyllysine (R02570, EC 2.3.1.61). Catalysed by 2-oxoglutarate dehydrogenase E2 component (dihydrolipoamide succinyltransferase): DLST (103826524).
Step 6: Enzyme N6-(dihydrolipoyl)lysine => Enzyme N6-(lipoyl)lysine. Enzyme N6-(dihydrolipoyl)lysine + NAD+ <=> Enzyme N6-(lipoyl)lysine + NADH + H+ (R07618, EC 1.8.1.4). Catalysed by dihydrolipoyl dehydrogenase: DLD.
Step 7: Succinyl-CoA <=> Succinate. GTP + Succinate + CoA <=> GDP + Orthophosphate + Succinyl-CoA (R00432, EC 6.2.1.4). Catalysed by succinyl-CoA synthetase alpha subunit: SUCLG1 (103826100); succinyl-CoA synthetase beta subunit: SUCLG2 (103817082), SUCLA2 (103827410). Alternatively: ITP + Succinate + CoA <=> IDP + Orthophosphate + Succinyl-CoA (R00727, EC 6.2.1.4). Catalysed by succinyl-CoA synthetase alpha subunit: SUCLG1; succinyl-CoA synthetase beta subunit: SUCLG2, SUCLA2.
Step 8: Succinate <=> Fumarate. Quinone + Succinate <=> Hydroquinone + Fumarate (R02164, EC 1.3.5.1). Catalysed by succinate dehydrogenase (ubiquinone) flavoprotein subunit: SDHA (103825927); succinate dehydrogenase (ubiquinone) iron-sulfur subunit: SDHB (103820977); succinate dehydrogenase (ubiquinone) membrane anchor subunit: SDHD (103823026).
Step 9: Fumarate <=> (S)-Malate. (S)-Malate <=> Fumarate + H2O (R01082, EC 4.2.1.2). Catalysed by fumarate hydratase, class II: FH (103815538).
Step 10: (S)-Malate <=> Oxaloacetate. (S)-Malate + NAD+ <=> Oxaloacetate + NADH + H+ (R00342, EC 1.1.1.37). Catalysed by malate dehydrogenase: MDH1 (103821392); malate dehydrogenase: MDH2 (103820076).

## Photorespiration (module M00532, partly present)
Step 1: D-Ribulose 1,5-bisphosphate => 2-Phosphoglycolate + 3-Phospho-D-glycerate. Reaction R03140. No gene is listed for this step.
Step 2: 2-Phosphoglycolate => Glycolate. 2-Phosphoglycolate + H2O <=> Glycolate + Orthophosphate (R01334, EC 3.1.3.18). Catalysed by phosphoglycolate phosphatase: PGP (103817807).
Step 3: Glycolate + Oxygen <=> Glyoxylate + Hydrogen peroxide (R00475, EC 1.1.3.15). Catalysed by (S)-2-hydroxy-acid oxidase: HAO1 (103819234), HAO2 (103827135).
Step 4: Hydrogen peroxide => Oxygen. 2 Hydrogen peroxide <=> Oxygen + 2 H2O (R00009, EC 1.11.1.6). Catalysed by catalase: CAT (103822227).
Step 5: From the product of step 3: Glyoxylate + L-Glutamate => 2-Oxoglutarate + Glycine. Glycine + 2-Oxoglutarate <=> Glyoxylate + L-Glutamate (R00372, EC 2.6.1.44). Catalysed by alanine-glyoxylate transaminase / (R)-3-amino-2-methylpropionate-pyruvate transaminase: AGXT2 (103822879); alanine-glyoxylate transaminase / serine-glyoxylate transaminase / serine-pyruvate transaminase: AGXT (103815681).
  Alternative to step 5: Glyoxylate => Glycine. L-Alanine + Glyoxylate <=> Pyruvate + Glycine (R00369, EC 2.6.1.44). Catalysed by alanine-glyoxylate transaminase / (R)-3-amino-2-methylpropionate-pyruvate transaminase: AGXT2; alanine-glyoxylate transaminase / serine-glyoxylate transaminase / serine-pyruvate transaminase: AGXT.
Step 6: Glycine => L-Serine. 5,10-Methylenetetrahydrofolate + Glycine + H2O <=> Tetrahydrofolate + L-Serine (R00945, EC 2.1.2.1). Catalysed by glycine hydroxymethyltransferase: SHMT1 (103817593).
Step 7: L-Serine + Glyoxylate <=> Hydroxypyruvate + Glycine (R00588, EC 2.6.1.45). Catalysed by alanine-glyoxylate transaminase / serine-glyoxylate transaminase / serine-pyruvate transaminase: AGXT.
Step 8: Hydroxypyruvate => D-Glycerate. Reaction R01388 or R01392. No gene is listed for this step.
Step 9: D-Glycerate => 3-Phospho-D-glycerate. Reaction R01514. No gene is listed for this step.
Step 10: From the product of step 7: Glycine => Ammonia. Reaction R01221 (GLDC, DLD, AMT, GCSH), as in step 4 of module M00621.

## Malonate semialdehyde pathway, propanoyl-CoA => acetyl-CoA (module M00013, partly present)
Step 1: Propanoyl-CoA => Propenoyl-CoA. Electron-transferring flavoprotein + Propanoyl-CoA <=> Reduced electron-transferring flavoprotein + Propenoyl-CoA (R04432, EC 1.3.8.1). Catalysed by butyryl-CoA dehydrogenase: ACADS (103818033). Alternatively: Propanoyl-CoA + Oxygen <=> Propenoyl-CoA + Hydrogen peroxide (R12356, EC 1.3.3.6). Catalysed by acyl-CoA oxidase: ACOX1 (103819860), ACOX3 (103823998).
Step 2: Propenoyl-CoA => 3-Hydroxypropionyl-CoA. 3-Hydroxypropionyl-CoA <=> Propenoyl-CoA + H2O (R03045, EC 4.2.1.17). Catalysed by enoyl-CoA hydratase: ECHS1 (103814229).
Step 3: 3-Hydroxypropionyl-CoA => 3-Hydroxypropanoate. 3-Hydroxypropanoate + CoA <=> 3-Hydroxypropionyl-CoA + H2O (R03158, EC 3.1.2.4). Catalysed by 3-hydroxyisobutyryl-CoA hydrolase: HIBCH (103814543).
Step 4: 3-Hydroxypropanoate => 3-Oxopropanoate. Reaction R01608. No gene is listed for this step.
Step 5: 3-Oxopropanoate => Acetyl-CoA. 3-Oxopropanoate + CoA + NAD+ <=> Acetyl-CoA + CO2 + NADH + H+ (R00705, EC 1.2.1.18, 1.2.1.27). Catalysed by malonate-semialdehyde dehydrogenase (acetylating) / methylmalonate-semialdehyde dehydrogenase: ALDH6A1 (103826531). Alternatively: 3-Oxopropanoate + CoA + NADP+ <=> Acetyl-CoA + CO2 + NADPH + H+ (R00706, EC 1.2.1.18). Catalysed by malonate-semialdehyde dehydrogenase (acetylating) / methylmalonate-semialdehyde dehydrogenase: ALDH6A1.

## C4-dicarboxylic acid cycle, NAD - malic enzyme type (module M00171, partly present)
Step 1: Phosphoenolpyruvate => Oxaloacetate. Reaction R00345. No gene is listed for this step.
Step 2: Oxaloacetate <=> L-Aspartate. L-Aspartate + 2-Oxoglutarate <=> Oxaloacetate + L-Glutamate (R00355, EC 2.6.1.1). Catalysed by aspartate aminotransferase, cytoplasmic: GOT1 (103814164); aspartate aminotransferase, mitochondrial: GOT2 (103816675).
Step 3: L-Aspartate <=> Oxaloacetate. Reaction R00355 (GOT1, GOT2), as in step 2 of module M00171.
Step 4: Oxaloacetate <=> (S)-Malate. Reaction R00342 (MDH1, MDH2), as in step 10 of module M00009.
Step 5: (S)-Malate <=> Pyruvate. (S)-Malate + NAD+ <=> Pyruvate + CO2 + NADH + H+ (R00214, EC 1.1.1.38). Catalysed by malate dehydrogenase (oxaloacetate-decarboxylating): ME2 (103824891).
Step 6: Pyruvate <=> L-Alanine. L-Alanine + 2-Oxoglutarate <=> Pyruvate + L-Glutamate (R00258, EC 2.6.1.2). Catalysed by alanine transaminase: GPT2 (103816611), GPT (108964059).
Step 7: L-Alanine <=> Pyruvate. Reaction R00258 (GPT2, GPT), as in step 6 of module M00171.
Step 8: Pyruvate => Phosphoenolpyruvate. Reaction R00206. No gene is listed for this step.

## Further reactions
  Crotonoyl-CoA <=> (S)-3-Hydroxybutanoyl-CoA. (S)-3-Hydroxybutanoyl-CoA <=> Crotonoyl-CoA + H2O (R03026, EC 4.2.1.17). Catalysed by enoyl-CoA hydratase: ECHS1.
  Acetoacetyl-CoA <=> Acetyl-CoA. 2 Acetyl-CoA <=> CoA + Acetoacetyl-CoA (R00238, EC 2.3.1.9). Catalysed by acetyl-CoA C-acetyltransferase: ACAT2 (103820614), ACAT1 (103827296).
  (2S)-Ethylmalonyl-CoA <=> (2R)-Ethylmalonyl-CoA (R09979, EC 5.1.99.1). Catalysed by methylmalonyl-CoA/ethylmalonyl-CoA epimerase: MCEE.
  D-Glycerate => 2-Phospho-D-glycerate. D-Glycerate + ATP <=> 2-Phospho-D-glycerate + ADP (R08572, EC 2.7.1.165). Catalysed by glycerate 2-kinase: GLYCTK (103824276).
  Acetate => Acetyl-CoA. ATP + Acetate + CoA <=> AMP + Diphosphate + Acetyl-CoA (R00235, EC 6.2.1.1). Catalysed by acetyl-CoA synthetase: ACSS2 (103818596), ACSS1 (103821380), 103826530.
  Glycerone => Glycerone phosphate. ATP + Glycerone <=> ADP + Glycerone phosphate (R01011, EC 2.7.1.29). Catalysed by triose/dihydroxyacetone kinase / FAD-AMP lyase (cyclizing): TKFC (103822267).
  (S)-Malate <=> Pyruvate + CO2. (S)-Malate + NADP+ <=> Pyruvate + CO2 + NADPH + H+ (R00216, EC 1.1.1.40). Catalysed by malate dehydrogenase (oxaloacetate-decarboxylating)(NADP+): ME1 (103819530), ME3 (103827245).
  D-Ribose 5-phosphate <=> 5-Phospho-alpha-D-ribose 1-diphosphate. ATP + D-Ribose 5-phosphate <=> AMP + 5-Phospho-alpha-D-ribose 1-diphosphate (R01049, EC 2.7.6.1). Catalysed by ribose-phosphate pyrophosphokinase: PRPS2 (103815806), PRPS1 (103824237).
  2-Oxoglutarate <=> L-Glutamate. L-Glutamate + NADP+ + H2O <=> 2-Oxoglutarate + Ammonia + NADPH + H+ (R00248, EC 1.4.1.3). Catalysed by glutamate dehydrogenase (NAD(P)+): GLUD1 (103814219).
  Pyruvate => Acetyl-CoA. Pyruvate + CoA + NAD+ <=> Acetyl-CoA + CO2 + NADH + H+ (R00209, EC 1.2.1.104). Catalysed by pyruvate dehydrogenase E1 component subunit alpha: PDHA1 (103815841); pyruvate dehydrogenase E1 component subunit beta: PDHB (103817192); dihydrolipoyl dehydrogenase: DLD; pyruvate dehydrogenase E2 component (dihydrolipoyllysine-residue acetyltransferase): DLAT (103823027).
  Butanoyl-CoA => Crotonoyl-CoA. Butanoyl-CoA + FAD <=> FADH2 + Crotonoyl-CoA (R01175, EC 1.3.3.6, 1.3.8.1). Catalysed by acyl-CoA oxidase: ACOX1, ACOX3; butyryl-CoA dehydrogenase: ACADS.
  2-Oxoglutarate => Succinyl-CoA. 2-Oxoglutarate + CoA + NAD+ <=> Succinyl-CoA + CO2 + NADH + H+ (R08549, EC 1.2.1.105). Catalysed by 2-oxoglutarate dehydrogenase E1 component: OGDHL, OGDH; dihydrolipoyl dehydrogenase: DLD; 2-oxoglutarate dehydrogenase E2 component (dihydrolipoamide succinyltransferase): DLST.
  alpha-D-Glucose 6-phosphate <=> beta-D-Fructose 6-phosphate (R02740, EC 5.3.1.9). Catalysed by glucose-6-phosphate isomerase: GPI.
  L-Serine => Ammonia + Pyruvate. L-Serine <=> Pyruvate + Ammonia (R00220, EC 4.3.1.17, 4.3.1.19). Catalysed by threonine dehydratase: 103814207; L-serine/L-threonine ammonia-lyase: SDSL (103818055).
  Ammonia => Carbamoyl phosphate. 2 ATP + Ammonia + CO2 + H2O <=> 2 ADP + Orthophosphate + Carbamoyl phosphate (R00149, EC 6.3.4.16). Catalysed by carbamoyl-phosphate synthase (ammonia): CPS1 (103814751).
  D-Gluconic acid => 6-Phospho-D-gluconate. ATP + D-Gluconic acid <=> ADP + 6-Phospho-D-gluconate (R01737, EC 2.7.1.12). Catalysed by gluconokinase: IDNK (103822958).
  Formaldehyde => Formate. S-Formylglutathione + H2O <=> Formate + Glutathione (R00527, EC 3.1.2.12). Catalysed by S-formylglutathione hydrolase: ESD (103827412).
  Formaldehyde => Formate. S-(Hydroxymethyl)glutathione + NAD+ <=> S-Formylglutathione + NADH + H+ (R06983, EC 1.1.1.284). Catalysed by S-(hydroxymethyl)glutathione dehydrogenase / alcohol dehydrogenase: 103826034.
  D-Glucono-1,5-lactone => D-Gluconic acid. D-Glucono-1,5-lactone + H2O <=> D-Gluconic acid (R01519, EC 3.1.1.17). Catalysed by gluconolactonase: 103812327, 103812328.

## Modules complete in this genome
  Serine biosynthesis, glycerate-3P => serine (M00020)
  Glycolysis, core module involving three-carbon compounds (M00002)
  Pentose phosphate pathway (Pentose phosphate cycle) (M00004)
  PRPP biosynthesis, ribose-5P => PRPP (M00005)
  Pentose phosphate pathway, oxidative phase, glucose-6P => ribulose-5P (M00006)
  Glycolysis (Embden-Meyerhof pathway), glucose => pyruvate (M00001)
  Pentose phosphate pathway, non-oxidative phase, fructose-6P => ribose-5P (M00007)
  Propanoyl-CoA metabolism, propanoyl-CoA => succinyl-CoA (M00741)
  Glycine cleavage system (M00621)
  Pyruvate oxidation, pyruvate => acetyl-CoA (M00307)
